Biosynthesis of secondary metabolites - Lactiplantibacillus plantarum B21 (part 2 of 2)
KEGG pathway lpb01110
Organism: Lactiplantibacillus plantarum B21 (Prokaryotes > Bacteria > Bacilli > Lactiplantibacillus)
Projected from a reference pathway through KEGG orthologs, so not all of it need apply to this organism.

Further reactions:
- Pyruvate <=> Acetyl-CoA. Pyruvate + CoA + NAD+ <=> Acetyl-CoA + CO2 + NADH + H+ (R00209, EC 1.2.1.104). Catalysed by pyruvate dehydrogenase E1 component subunit alpha: SH83_09135; pyruvate dehydrogenase E1 component subunit beta: SH83_09130; dihydrolipoyl dehydrogenase: SH83_09120; pyruvate dehydrogenase E2 component (dihydrolipoyllysine-residue acetyltransferase): SH83_09125.
- L-Tyrosine <=> 3-(4-Hydroxyphenyl)pyruvate. L-Tyrosine + 2-Oxoglutarate <=> 3-(4-Hydroxyphenyl)pyruvate + L-Glutamate (R00734, EC 2.6.1.9). Catalysed by histidinol-phosphate aminotransferase: SH83_10830.
- Dimethylallyl diphosphate <=> tRNA containing 6-isopentenyladenosine. Dimethylallyl diphosphate + tRNA adenine <=> Diphosphate + tRNA containing 6-isopentenyladenosine (R01122, EC 2.5.1.75). Catalysed by tRNA dimethylallyltransferase: SH83_06560.
- Menaquinone <=> Menaquinol. Menaquinone + H+ + NADH <=> Menaquinol + NAD+ (R02964, EC 1.6.5.2). Catalysed by NAD(P)H dehydrogenase (quinone): SH83_13485.
- Phylloquinol <=> Phylloquinone. Phylloquinone + NADH + H+ <=> Phylloquinol + NAD+ (R03816, EC 1.6.5.2). Catalysed by NAD(P)H dehydrogenase (quinone): SH83_13485.
- (S)-2-Acetolactate <=> (R)-Acetoin. (S)-2-Acetolactate <=> (R)-Acetoin + CO2 (R02948, EC 4.1.1.5). Catalysed by acetolactate decarboxylase: SH83_08355.
- 2-Oxoglutarate <=> Succinyl-CoA. 2-Oxoglutarate + CoA + NAD+ <=> Succinyl-CoA + CO2 + NADH + H+ (R08549, EC 1.2.1.105). Catalysed by dihydrolipoyl dehydrogenase: SH83_09120.
- L-Glutamate <=> L-Glutamyl 5-phosphate. ATP + L-Glutamate <=> ADP + L-Glutamyl 5-phosphate (R00239, EC 2.7.2.11). Catalysed by glutamate 5-kinase: SH83_00070.
- L-Glutamate <=> N-Acetyl-L-glutamate. Acetyl-CoA + L-Glutamate <=> CoA + N-Acetyl-L-glutamate (R00259, EC 2.3.1.1). Catalysed by glutamate N-acetyltransferase / amino-acid N-acetyltransferase: SH83_02220.
- N-Acetyl-L-glutamate <=> N-Acetyl-L-glutamate 5-phosphate. ATP + N-Acetyl-L-glutamate <=> ADP + N-Acetyl-L-glutamate 5-phosphate (R02649, EC 2.7.2.8). Catalysed by acetylglutamate kinase: SH83_02225.
- 3-Phospho-D-glycerate <=> 3-Phospho-D-glyceroyl phosphate. ATP + 3-Phospho-D-glycerate <=> ADP + 3-Phospho-D-glyceroyl phosphate (R01512, EC 2.7.2.3). Catalysed by phosphoglycerate kinase: SH83_03185.
- 3-Phospho-D-glycerate <=> 3-Phosphonooxypyruvate. 3-Phospho-D-glycerate + NAD+ <=> 3-Phosphonooxypyruvate + NADH + H+ (R01513, EC 1.1.1.95). Catalysed by D-3-phosphoglycerate dehydrogenase / 2-oxoglutarate reductase: SH83_00860.
- L-Serine <=> Pyruvate. L-Serine <=> Pyruvate + Ammonia (R00220, EC 4.3.1.17). Catalysed by L-serine dehydratase: SH83_02115, SH83_02120.
- O-Phospho-L-serine <=> 3-Phosphonooxypyruvate. O-Phospho-L-serine + 2-Oxoglutarate <=> 3-Phosphonooxypyruvate + L-Glutamate (R04173, EC 2.6.1.52). Catalysed by phosphoserine aminotransferase: SH83_00865.
- L-Cystathionine <=> L-Homocysteine. L-Cystathionine + H2O <=> L-Homocysteine + Ammonia + Pyruvate (R01286, EC 4.4.1.13). Catalysed by cysteine-S-conjugate beta-lyase: SH83_01075; cysteine-S-conjugate beta-lyase: SH83_11585, SH83_12145, SH83_14580.
- L-Homocysteine <=> L-Methionine. 5-Methyltetrahydrofolate + L-Homocysteine <=> Tetrahydrofolate + L-Methionine (R00946, EC 2.1.1.13). Catalysed by methionine synthase / methylenetetrahydrofolate reductase (NADH): SH83_05700.
- 2-Oxo-5-methylthiopentanoic acid <=> Homomethionine. 2-Oxo-5-methylthiopentanoic acid + L-Amino acid <=> Homomethionine + 2-Oxo acid (R08622, EC 2.6.1.-). Catalysed by branched-chain amino acid aminotransferase: SH83_10225.
- L-Homocysteine <=> L-Methionine. 5-Methyltetrahydropteroyltri-L-glutamate + L-Homocysteine <=> Tetrahydropteroyltri-L-glutamate + L-Methionine (R04405, EC 2.1.1.14). Catalysed by 5-methyltetrahydropteroyltriglutamate--homocysteine methyltransferase: SH83_05705.
- L-Homocysteine <=> L-Methionine. S-Methyl-L-methionine + L-Homocysteine <=> 2 L-Methionine (R11063, EC 2.1.1.10). Catalysed by homocysteine S-methyltransferase: SH83_05440.
- D-Glycerate <=> 2-Phospho-D-glycerate. D-Glycerate + ATP <=> 2-Phospho-D-glycerate + ADP (R08572, EC 2.7.1.165). Catalysed by glycerate 2-kinase: SH83_13625.
- 2-Phospho-D-glycerate <=> Phosphoenolpyruvate. 2-Phospho-D-glycerate <=> Phosphoenolpyruvate + H2O (R00658, EC 4.2.1.11). Catalysed by enolase 1/2/3: eno (SH83_03195), SH83_07955.
- 2-Phospho-D-glycerate <=> 3-Phospho-D-glycerate (R01518, EC 5.4.2.11). Catalysed by 2,3-bisphosphoglycerate-dependent phosphoglycerate mutase: SH83_02605, gpmA (SH83_13225).
- Ammonia <=> L-Glutamine. L-Glutamine + H2O <=> L-Glutamate + Ammonia (R00256, EC 3.5.1.2, 6.3.5.5). Catalysed by carbamoyl-phosphate synthase large subunit: SH83_02205, SH83_07415, SH83_11370; carbamoyl-phosphate synthase small subunit: SH83_02210, SH83_07410, SH83_11375; phosphoribosylformylglycinamidine synthase subunit PurQ / glutaminase: SH83_11465.
- L-Proline <=> (S)-1-Pyrroline-5-carboxylate. L-Proline + NAD+ <=> (S)-1-Pyrroline-5-carboxylate + NADH + H+ (R01248, EC 1.5.1.2). Catalysed by pyrroline-5-carboxylate reductase: SH83_02400.
- L-Proline <=> (S)-1-Pyrroline-5-carboxylate. L-Proline + NADP+ <=> (S)-1-Pyrroline-5-carboxylate + NADPH + H+ (R01251, EC 1.5.1.2). Catalysed by pyrroline-5-carboxylate reductase: SH83_02400.
- ATP + Glycerol <=> ADP + sn-Glycerol 3-phosphate (R00847, EC 2.7.1.30). Catalysed by glycerol kinase: glpK (SH83_01635), glpK (SH83_03380).
- Phosphatidate <=> CDP-diacylglycerol. CTP + Phosphatidate <=> Diphosphate + CDP-diacylglycerol (R01799, EC 2.7.7.41). Catalysed by phosphatidate cytidylyltransferase: SH83_08445.
- Phosphatidate <=> 1-Acyl-sn-glycerol 3-phosphate. Phosphatidate + CoA <=> 1-Acyl-sn-glycerol 3-phosphate + Acyl-CoA (R02241, EC 2.3.1.51). Catalysed by 1-acyl-sn-glycerol-3-phosphate acyltransferase: SH83_08495.
- 1,2-Diacyl-sn-glycerol <=> Phosphatidate. ATP + 1,2-Diacyl-sn-glycerol <=> ADP + Phosphatidate (R02240, EC 2.7.1.107). Catalysed by diacylglycerol kinase (ATP): SH83_04770.
- ADP <=> ATP. ATP + NDP <=> ADP + Nucleoside triphosphate (R00331, EC 2.7.4.6). Catalysed by nucleoside-diphosphate kinase: SH83_01015.
- L-Glutamate 5-semialdehyde <=> L-Glutamyl 5-phosphate. L-Glutamate 5-semialdehyde + Orthophosphate + NADP+ <=> L-Glutamyl 5-phosphate + NADPH + H+ (R03313, EC 1.2.1.41). Catalysed by glutamate-5-semialdehyde dehydrogenase: proA (SH83_00075).
- N-Acetyl-L-glutamate 5-semialdehyde <=> N-Acetyl-L-glutamate 5-phosphate. N-Acetyl-L-glutamate 5-semialdehyde + Orthophosphate + NADP+ <=> N-Acetyl-L-glutamate 5-phosphate + NADPH + H+ (R03443, EC 1.2.1.38). Catalysed by N-acetyl-gamma-glutamyl-phosphate reductase: SH83_02215.
- sn-Glycerol 3-phosphate <=> Glycerone phosphate. sn-Glycerol 3-phosphate + NAD+ <=> Glycerone phosphate + NADH + H+ (R00842, EC 1.1.1.94). Catalysed by glycerol-3-phosphate dehydrogenase (NAD(P)+): SH83_03000.
- sn-Glycerol 3-phosphate <=> Glycerone phosphate. sn-Glycerol 3-phosphate + NADP+ <=> Glycerone phosphate + NADPH + H+ (R00844, EC 1.1.1.94). Catalysed by glycerol-3-phosphate dehydrogenase (NAD(P)+): SH83_03000.
- sn-Glycerol 3-phosphate <=> Glycerone phosphate. sn-Glycerol 3-phosphate + Oxygen <=> Glycerone phosphate + Hydrogen peroxide (R00846, EC 1.1.3.21). Catalysed by alpha-glycerophosphate oxidase: SH83_01640.
- sn-Glycerol 3-phosphate <=> 1-Acyl-sn-glycerol 3-phosphate. Acyl phosphate + sn-Glycerol 3-phosphate <=> 1-Acyl-sn-glycerol 3-phosphate + Orthophosphate (R12241, EC 2.3.1.275). Catalysed by acyl phosphate:glycerol-3-phosphate acyltransferase: SH83_07645.
- D-Ribulose 5-phosphate <=> D-Xylulose 5-phosphate (R01529, EC 5.1.3.1). Catalysed by ribulose-phosphate 3-epimerase: SH83_06750.
- 2-Polyprenyl-6-methoxy-1,4-benzoquinone <=> 2-Polyprenyl-3-methyl-6-methoxy-1,4-benzoquinone. 2-Polyprenyl-6-methoxy-1,4-benzoquinone + S-Adenosyl-L-methionine <=> 2-Polyprenyl-3-methyl-6-methoxy-1,4-benzoquinone + S-Adenosyl-L-homocysteine (R08774). Catalysed by demethylmenaquinone methyltransferase / 2-methoxy-6-polyprenyl-1,4-benzoquinol methylase: SH83_14225.
- D-Fructose 6-phosphate <=> D-Fructose 1,6-bisphosphate. ATP + D-Fructose 6-phosphate <=> ADP + D-Fructose 1,6-bisphosphate (R00756, EC 2.7.1.11). Catalysed by 6-phosphofructokinase 1: SH83_07865.
- D-Fructose 1,6-bisphosphate <=> Glycerone phosphate + D-Glyceraldehyde 3-phosphate (R01068, EC 4.1.2.13). Catalysed by fructose-bisphosphate aldolase, class II: SH83_01440.
- D-Glyceraldehyde 3-phosphate <=> Glycerone phosphate (R01015, EC 5.3.1.1). Catalysed by triosephosphate isomerase (TIM): tpiA (SH83_03190).
- D-Glyceraldehyde 3-phosphate <=> 3-Phospho-D-glyceroyl phosphate. D-Glyceraldehyde 3-phosphate + Orthophosphate + NAD+ <=> 3-Phospho-D-glyceroyl phosphate + NADH + H+ (R01061, EC 1.2.1.12). Catalysed by glyceraldehyde 3-phosphate dehydrogenase (phosphorylating): SH83_03180.
- D-Glyceraldehyde 3-phosphate + D-Fructose 6-phosphate <=> D-Erythrose 4-phosphate + D-Xylulose 5-phosphate. D-Fructose 6-phosphate + D-Glyceraldehyde 3-phosphate <=> D-Erythrose 4-phosphate + D-Xylulose 5-phosphate (R01067, EC 2.2.1.1). Catalysed by transketolase: SH83_04480, SH83_14675.
- D-Glyceraldehyde 3-phosphate + Sedoheptulose 7-phosphate <=> D-Xylulose 5-phosphate + D-Ribose 5-phosphate. Sedoheptulose 7-phosphate + D-Glyceraldehyde 3-phosphate <=> D-Ribose 5-phosphate + D-Xylulose 5-phosphate (R01641, EC 2.2.1.1). Catalysed by transketolase: SH83_04480, SH83_14675.
- D-Ribose 5-phosphate <=> 5-Phospho-alpha-D-ribose 1-diphosphate. ATP + D-Ribose 5-phosphate <=> AMP + 5-Phospho-alpha-D-ribose 1-diphosphate (R01049, EC 2.7.6.1). Catalysed by ribose-phosphate pyrophosphokinase: SH83_02060, SH83_09175.
- D-Ribose 5-phosphate <=> D-Ribulose 5-phosphate (R01056, EC 5.3.1.6). Catalysed by ribose 5-phosphate isomerase A: SH83_01560, SH83_02620.
- D-Glyceraldehyde 3-phosphate + Sedoheptulose 7-phosphate <=> D-Erythrose 4-phosphate + D-Fructose 6-phosphate. Sedoheptulose 7-phosphate + D-Glyceraldehyde 3-phosphate <=> D-Erythrose 4-phosphate + D-Fructose 6-phosphate (R08575, EC 2.2.1.2). Catalysed by transaldolase: SH83_14680.
- L-2-Aminoadipate <=> 2-Oxoadipate. L-2-Aminoadipate + 2-Oxoglutarate <=> 2-Oxoadipate + L-Glutamate (R01939, EC 2.6.1.39). Catalysed by 2-aminoadipate transaminase: SH83_13390.
- 2-Oxoadipate <=> Glutaryl-CoA. 2-Oxoadipate + CoA + NAD+ <=> Glutaryl-CoA + CO2 + NADH + H+ (R01933, EC 1.2.1.-). Catalysed by dihydrolipoyl dehydrogenase: SH83_09120.
- Indole <=> L-Tryptophan. L-Serine + Indole <=> L-Tryptophan + H2O (R00674, EC 4.2.1.20). Catalysed by tryptophan synthase alpha chain: SH83_06895; tryptophan synthase beta chain: SH83_06890.
- 2,3,4,5-Tetrahydrodipicolinate <=> N-Acetyl-L-2-amino-6-oxopimelate. 2,3,4,5-Tetrahydrodipicolinate + Acetyl-CoA + H2O <=> N-Acetyl-L-2-amino-6-oxopimelate + CoA (R04364, EC 2.3.1.89). Catalysed by tetrahydrodipicolinate N-acetyltransferase: SH83_09730.
- Prephenate <=> 3-(4-Hydroxyphenyl)pyruvate. Prephenate + NAD+ <=> 3-(4-Hydroxyphenyl)pyruvate + CO2 + NADH + H+ (R01728, EC 1.3.1.12). Catalysed by prephenate dehydrogenase: SH83_08375.
- (S)-Malate <=> Fumarate. (S)-Malate <=> Fumarate + H2O (R01082, EC 4.2.1.2). Catalysed by fumarate hydratase, class II: SH83_04615.
- D-Glucose 1-phosphate <=> alpha-D-Glucose 6-phosphate (R00959, EC 5.4.2.2). Catalysed by phosphoglucomutase: SH83_03075.
- alpha-D-Glucose 6-phosphate <=> beta-D-Glucose 6-phosphate (R02739, EC 5.3.1.9). Catalysed by glucose-6-phosphate isomerase: pgi (SH83_10655).
- beta-D-Glucose 6-phosphate <=> D-Glucono-1,5-lactone 6-phosphate. beta-D-Glucose 6-phosphate + NADP+ <=> D-Glucono-1,5-lactone 6-phosphate + NADPH + H+ (R02736, EC 1.1.1.363, 1.1.1.49). Catalysed by glucose-6-phosphate 1-dehydrogenase: SH83_11300.
- D-Glucono-1,5-lactone 6-phosphate <=> 6-Phospho-D-gluconate. D-Glucono-1,5-lactone 6-phosphate + H2O <=> 6-Phospho-D-gluconate (R02035, EC 3.1.1.31). Catalysed by 6-phosphogluconolactonase: SH83_09385.
- 6-Phospho-D-gluconate <=> D-Ribulose 5-phosphate. 6-Phospho-D-gluconate + NADP+ <=> D-Ribulose 5-phosphate + CO2 + NADPH + H+ (R01528, EC 1.1.1.44). Catalysed by 6-phosphogluconate dehydrogenase: SH83_05200, SH83_06405.
- 6-Phospho-D-gluconate <=> D-Ribulose 5-phosphate. 6-Phospho-D-gluconate + NAD+ <=> D-Ribulose 5-phosphate + CO2 + NADH + H+ (R10221, EC 1.1.1.343). Catalysed by 6-phosphogluconate dehydrogenase: SH83_05200, SH83_06405.
- beta-D-Glucose 6-phosphate <=> D-Glucono-1,5-lactone 6-phosphate. beta-D-Glucose 6-phosphate + NAD+ <=> D-Glucono-1,5-lactone 6-phosphate + NADH + H+ (R10907, EC 1.1.1.363). Catalysed by glucose-6-phosphate 1-dehydrogenase: SH83_11300.
- alpha-D-Glucose 6-phosphate <=> beta-D-Fructose 6-phosphate (R02740, EC 5.3.1.9). Catalysed by glucose-6-phosphate isomerase: pgi.
- alpha-D-Glucose 6-phosphate <=> D-Fructose 6-phosphate (R13199, EC 5.3.1.9). Catalysed by glucose-6-phosphate isomerase: pgi.
- D-Glucose 1-phosphate <=> D-Glucose 6-phosphate (R08639, EC 5.4.2.2). Catalysed by phosphoglucomutase: SH83_03075.
- D-Glucose 6-phosphate <=> D-Glucose. ATP + D-Glucose <=> ADP + D-Glucose 6-phosphate (R00299, EC 2.7.1.2). Catalysed by glucokinase: SH83_06535.
- D-Gluconic acid <=> 6-Phospho-D-gluconate. ATP + D-Gluconic acid <=> ADP + 6-Phospho-D-gluconate (R01737, EC 2.7.1.12). Catalysed by gluconokinase: SH83_05195.
- D-Glucose 6-phosphate <=> D-Fructose 6-phosphate (R00771, EC 5.3.1.9). Catalysed by glucose-6-phosphate isomerase: pgi.
- 1D-myo-Inositol 3-phosphate <=> myo-Inositol. 1D-myo-Inositol 3-phosphate + H2O <=> myo-Inositol + Orthophosphate (R01187, EC 3.1.3.25). Catalysed by myo-inositol-1(or 4)-monophosphatase: SH83_09105.
- myo-Inositol <=> 2,4,6/3,5-Pentahydroxycyclohexanone. myo-Inositol + NAD+ <=> 2,4,6/3,5-Pentahydroxycyclohexanone + NADH + H+ (R01183, EC 1.1.1.18). Catalysed by myo-inositol 2-dehydrogenase / D-chiro-inositol 1-dehydrogenase: SH83_14945, SH83_14950, SH83_14960, SH83_14970.
- Starch <=> D-Glucose 1-phosphate. Starch + Orthophosphate <=> Amylose + D-Glucose 1-phosphate (R02111, EC 2.4.1.1). Catalysed by glycogen phosphorylase: SH83_00110.
- Starch <=> Maltose + Dextrin. Starch <=> Dextrin + Maltose (R02112, EC 3.2.1.1, 3.2.1.133). Catalysed by alpha-amylase: SH83_00760; cyclomaltodextrinase / maltogenic alpha-amylase / neopullulanase: SH83_11605.
- Maltodextrin <=> Maltose. Maltodextrin + H2O <=> Maltose (R11262, EC 3.2.1.1, 3.2.1.133). Catalysed by alpha-amylase: SH83_00760; cyclomaltodextrinase / maltogenic alpha-amylase / neopullulanase: SH83_11605.
- L-Homoserine <=> O-Succinyl-L-homoserine. Succinyl-CoA + L-Homoserine <=> CoA + O-Succinyl-L-homoserine (R01777, EC 2.3.1.46). Catalysed by homoserine O-succinyltransferase/O-acetyltransferase: SH83_10790.
- O-Succinyl-L-homoserine <=> Succinate + L-Cystathionine. O-Succinyl-L-homoserine + L-Cysteine <=> L-Cystathionine + Succinate (R03260, EC 2.5.1.48). Catalysed by cystathionine gamma-synthase: SH83_11130.
- Penicillin <=> 6-Aminopenicillanate. Penicillin + H2O <=> Carboxylate + 6-Aminopenicillanate (R02170, EC 3.5.1.11). Catalysed by penicillin V amidase: SH83_00290, SH83_10910, SH83_13975.
- Fe-coproporphyrin III <=> Coproporphyrin III. Fe-coproporphyrin III + 2 H+ <=> Coproporphyrin III + Fe2+ (R11329, EC 4.99.1.9). Catalysed by protoporphyrin/coproporphyrin ferrochelatase: SH83_05430.
- Aminofructose 6-phosphate <=> Iminoerythrose 4-phosphate. Aminofructose 6-phosphate + D-Ribose 5-phosphate <=> Iminoerythrose 4-phosphate + Sedoheptulose 7-phosphate (R06590, EC 2.2.1.1). Catalysed by transketolase: SH83_04480, SH83_14675.
- AMP <=> ADP. ATP + AMP <=> 2 ADP (R00127, EC 2.7.4.3). Catalysed by adenylate kinase: SH83_04375.
- IMP <=> 1-(5'-Phosphoribosyl)-5-formamido-4-imidazolecarboxamide. IMP + H2O <=> 1-(5'-Phosphoribosyl)-5-formamido-4-imidazolecarboxamide (R01127, EC 3.5.4.10). Catalysed by phosphoribosylaminoimidazolecarboxamide formyltransferase / IMP cyclohydrolase: purH (SH83_11440).
- IMP <=> Xanthosine 5'-phosphate. IMP + NAD+ + H2O <=> Xanthosine 5'-phosphate + NADH + H+ (R01130, EC 1.1.1.205). Catalysed by IMP dehydrogenase: SH83_13335.
- Xanthosine 5'-phosphate <=> Xanthine. Xanthosine 5'-phosphate + Diphosphate <=> Xanthine + 5-Phospho-alpha-D-ribose 1-diphosphate (R02142, EC 2.4.2.22, 2.4.2.8). Catalysed by hypoxanthine phosphoribosyltransferase: SH83_02300; xanthine phosphoribosyltransferase: SH83_04725.
- L-Asparagine <=> L-Aspartate. ATP + L-Aspartate + Ammonia <=> AMP + Diphosphate + L-Asparagine (R00483, EC 6.3.1.1). Catalysed by aspartate--ammonia ligase: SH83_03975.
- L-Asparagine <=> L-Aspartate. L-Asparagine + H2O <=> L-Aspartate + Ammonia (R00485, EC 3.5.1.1). Catalysed by L-asparaginase: SH83_11520.
- Sulfate <=> Adenylyl sulfate. ATP + Sulfate <=> Diphosphate + Adenylyl sulfate (R00529, EC 2.7.7.4). Catalysed by sulfate adenylyltransferase: sat (SH83_05715).
- L-Asparagine <=> L-Aspartate. ATP + L-Aspartate + L-Glutamine + H2O <=> AMP + Diphosphate + L-Asparagine + L-Glutamate (R00578, EC 6.3.5.4). Catalysed by asparagine synthase (glutamine-hydrolysing): SH83_04070, SH83_12895.
- (S)-Lactate <=> Pyruvate. (S)-Lactate + NAD+ <=> Pyruvate + NADH + H+ (R00703, EC 1.1.1.27). Catalysed by L-lactate dehydrogenase: SH83_01545, SH83_02260, SH83_04550, SH83_05175, SH83_10070.
- Ethanol <=> Acetaldehyde. Ethanol + NADP+ <=> Acetaldehyde + NADPH + H+ (R00746, EC 1.1.1.2). Catalysed by alcohol dehydrogenase (NADP+): SH83_13155.
- Ethanol <=> Acetaldehyde. Ethanol + NAD+ <=> Acetaldehyde + NADH + H+ (R00754, EC 1.1.1.1). Catalysed by acetaldehyde dehydrogenase / alcohol dehydrogenase: SH83_15205.
- 5-Phosphoribosylamine <=> 5-Phospho-alpha-D-ribose 1-diphosphate. 5-Phosphoribosylamine + Diphosphate + L-Glutamate <=> L-Glutamine + 5-Phospho-alpha-D-ribose 1-diphosphate + H2O (R01072, EC 2.4.2.14). Catalysed by amidophosphoribosyltransferase: SH83_11455.
- L-Leucine <=> 4-Methyl-2-oxopentanoate. L-Leucine + 2-Oxoglutarate <=> 4-Methyl-2-oxopentanoate + L-Glutamate (R01090, EC 2.6.1.42). Catalysed by branched-chain amino acid aminotransferase: SH83_10225.
- alpha-D-Glucose <=> beta-D-Glucose (R01602, EC 5.1.3.3). Catalysed by aldose 1-epimerase: SH83_03345, SH83_07200, SH83_14445.
- beta-D-Glucose <=> beta-D-Glucose 6-phosphate. ATP + beta-D-Glucose <=> ADP + beta-D-Glucose 6-phosphate (R01600, EC 2.7.1.2). Catalysed by glucokinase: SH83_06535.
- Apo-[acyl-carrier protein] <=> Acyl-carrier protein. CoA + Apo-[acyl-carrier protein] <=> Adenosine 3',5'-bisphosphate + Acyl-carrier protein (R01625, EC 2.7.8.7). Catalysed by holo-[acyl-carrier protein] synthase: SH83_02185.
- alpha-D-Glucose <=> alpha-D-Glucose 6-phosphate. ATP + alpha-D-Glucose <=> ADP + alpha-D-Glucose 6-phosphate (R01786, EC 2.7.1.2). Catalysed by glucokinase: SH83_06535.
- N-Acetylornithine <=> N-Acetyl-L-glutamate 5-semialdehyde. N-Acetylornithine + 2-Oxoglutarate <=> N-Acetyl-L-glutamate 5-semialdehyde + L-Glutamate (R02283, EC 2.6.1.11). Catalysed by acetylornithine/N-succinyldiaminopimelate aminotransferase: argD (SH83_02230).
- N6-Acetyl-LL-2,6-diaminoheptanedioate <=> LL-2,6-Diaminoheptanedioate. N6-Acetyl-LL-2,6-diaminoheptanedioate + H2O <=> Acetate + LL-2,6-Diaminoheptanedioate (R02733, EC 3.5.1.47). Catalysed by N-acetyldiaminopimelate deacetylase: SH83_09725.
- 5-Phosphoribosylamine <=> 5'-Phosphoribosylglycinamide. ATP + 5-Phosphoribosylamine + Glycine <=> ADP + Orthophosphate + 5'-Phosphoribosylglycinamide (R04144, EC 6.3.4.13). Catalysed by phosphoribosylamine---glycine ligase: SH83_11435.
- 5'-Phosphoribosylglycinamide <=> 5'-Phosphoribosyl-N-formylglycinamide. 10-Formyltetrahydrofolate + 5'-Phosphoribosylglycinamide <=> Tetrahydrofolate + 5'-Phosphoribosyl-N-formylglycinamide (R04325, EC 2.1.2.2). Catalysed by phosphoribosylglycinamide formyltransferase 1: SH83_11445.
- 5'-Phosphoribosyl-N-formylglycinamide <=> 2-(Formamido)-N1-(5'-phosphoribosyl)acetamidine. ATP + 5'-Phosphoribosyl-N-formylglycinamide + L-Glutamine + H2O <=> ADP + Orthophosphate + 2-(Formamido)-N1-(5'-phosphoribosyl)acetamidine + L-Glutamate (R04463, EC 6.3.5.3). Catalysed by phosphoribosylformylglycinamidine synthase subunit PurS: SH83_11470; phosphoribosylformylglycinamidine synthase subunit PurQ / glutaminase: SH83_11465; phosphoribosylformylglycinamidine synthase subunit PurL: SH83_11460.
- 2-(Formamido)-N1-(5'-phosphoribosyl)acetamidine <=> Aminoimidazole ribotide. ATP + 2-(Formamido)-N1-(5'-phosphoribosyl)acetamidine <=> ADP + Orthophosphate + Aminoimidazole ribotide (R04208, EC 6.3.3.1). Catalysed by phosphoribosylformylglycinamidine cyclo-ligase: SH83_11450.
- Aminoimidazole ribotide <=> 5-Carboxyamino-1-(5-phospho-D-ribosyl)imidazole. ATP + Aminoimidazole ribotide + HCO3- <=> ADP + Orthophosphate + 5-Carboxyamino-1-(5-phospho-D-ribosyl)imidazole (R07404, EC 6.3.4.18). Catalysed by 5-(carboxyamino)imidazole ribonucleotide synthase: SH83_04735, SH83_11480.
- 5-Carboxyamino-1-(5-phospho-D-ribosyl)imidazole <=> 1-(5-Phospho-D-ribosyl)-5-amino-4-imidazolecarboxylate (R07405, EC 5.4.99.18). Catalysed by 5-(carboxyamino)imidazole ribonucleotide mutase: SH83_11485.
- 1-(5-Phospho-D-ribosyl)-5-amino-4-imidazolecarboxylate <=> 1-(5'-Phosphoribosyl)-5-amino-4-(N-succinocarboxamide)-imidazole. ATP + 1-(5-Phospho-D-ribosyl)-5-amino-4-imidazolecarboxylate + L-Aspartate <=> ADP + Orthophosphate + 1-(5'-Phosphoribosyl)-5-amino-4-(N-succinocarboxamide)-imidazole (R04591, EC 6.3.2.6). Catalysed by phosphoribosylaminoimidazole-succinocarboxamide synthase: SH83_11475.
- 1-(5'-Phosphoribosyl)-5-amino-4-(N-succinocarboxamide)-imidazole <=> 1-(5'-Phosphoribosyl)-5-amino-4-imidazolecarboxamide. 1-(5'-Phosphoribosyl)-5-amino-4-(N-succinocarboxamide)-imidazole <=> Fumarate + 1-(5'-Phosphoribosyl)-5-amino-4-imidazolecarboxamide (R04559, EC 4.3.2.2). Catalysed by adenylosuccinate lyase: SH83_13640.
- 1-(5'-Phosphoribosyl)-5-amino-4-imidazolecarboxamide <=> 1-(5'-Phosphoribosyl)-5-formamido-4-imidazolecarboxamide. 10-Formyltetrahydrofolate + 1-(5'-Phosphoribosyl)-5-amino-4-imidazolecarboxamide <=> Tetrahydrofolate + 1-(5'-Phosphoribosyl)-5-formamido-4-imidazolecarboxamide (R04560, EC 2.1.2.3). Catalysed by phosphoribosylaminoimidazolecarboxamide formyltransferase / IMP cyclohydrolase: purH.
- N6-Acetyl-LL-2,6-diaminoheptanedioate <=> N-Acetyl-L-2-amino-6-oxopimelate. N6-Acetyl-LL-2,6-diaminoheptanedioate + 2-Oxoglutarate <=> N-Acetyl-L-2-amino-6-oxopimelate + L-Glutamate (R04467, EC 2.6.1.-). Catalysed by aminotransferase: SH83_03535, SH83_05315, SH83_11310.
- 2-Octaprenyl-6-methoxy-1,4-benzoquinone <=> 2-Octaprenyl-3-methyl-6-methoxy-1,4-benzoquinone. 2-Octaprenyl-6-methoxy-1,4-benzoquinone + S-Adenosyl-L-methionine <=> 2-Octaprenyl-3-methyl-6-methoxy-1,4-benzoquinone + S-Adenosyl-L-homocysteine (R04990). Catalysed by demethylmenaquinone methyltransferase / 2-methoxy-6-polyprenyl-1,4-benzoquinol methylase: SH83_14225.
- Links Sinigrin and Sinigrin-6-phosphate. Sinigrin + Protein N(pi)-phospho-L-histidine <=> Sinigrin-6-phosphate + Protein histidine (R13791, EC 2.7.1.-). Catalysed by beta-glucoside PTS system EIICBA component: SH83_01115, SH83_01120, SH83_03580, SH83_13535, SH83_14565, SH83_14630.
- UDP-glucose <=> D-Glucose 1-phosphate. UTP + D-Glucose 1-phosphate <=> Diphosphate + UDP-glucose (R00289, EC 2.7.7.9). Catalysed by UTP--glucose-1-phosphate uridylyltransferase: SH83_03005.
- D-Fructose <=> D-Fructose 6-phosphate. ATP + D-Fructose <=> ADP + D-Fructose 6-phosphate (R00760, EC 2.7.1.4). Catalysed by fructokinase: SH83_00785, SH83_13495, SH83_15085.
- Sucrose <=> D-Fructose. Sucrose + H2O <=> D-Fructose + D-Glucose (R00801, EC 3.2.1.20, 3.2.1.26). Catalysed by alpha-glucosidase: SH83_00735, SH83_13445, SH83_14655; beta-fructofuranosidase: SH83_00800.
- Enzyme N6-(dihydrolipoyl)lysine + NAD+ <=> Enzyme N6-(lipoyl)lysine + NADH + H+ (R07618, EC 1.8.1.4). Catalysed by dihydrolipoyl dehydrogenase: SH83_09120.
- Sinigrin-6-phosphate + H2O <=> Allyl isothiocyanate + Sulfate + D-Glucose 6-phosphate (R13792, EC 3.2.1.86). Catalysed by 6-phospho-beta-glucosidase: SH83_01935, SH83_05810, SH83_11695, SH83_11700, SH83_12605, SH83_13065, SH83_14560, SH83_14620, SH83_14625, SH83_15050.

Other genes on the map:
- SH83_06780: phosphate acyltransferase [K03621; EC 2.3.1.274]

Modules complete in this genome:
- Cysteine biosynthesis, serine => cysteine (M00021)
- Tryptophan biosynthesis, chorismate => tryptophan (M00023)
- Riboflavin biosynthesis, plants and bacteria, GTP => riboflavin/FMN/FAD (M00125)
- C10-C20 isoprenoid biosynthesis, bacteria (M00364)
- Histidine biosynthesis, PRPP => histidine (M00026)
- Threonine biosynthesis, aspartate => homoserine => threonine (M00018)
- dTDP-L-Rha biosynthesis, Glc-1P => dTDP-L-Rha (M00793)
